Model Exported from COBRA Toolbox (SBRCNottingham/CnecatorGSM): Lipopolysaccharide Biosynthesis / Recycling
Organism: Cupriavidus necator H16
5 reactions and 4 genes.
The model file names no subsystems; reactions are grouped by the subsystem or pathway that their identifiers have in BiGG, VMH, KEGG or MetaCyc, so a group may be only a fragment of its pathway.

1. KDOTRANS2-RXN
   CMP-3-deoxy-β-D-manno-octulosonate + α-Kdo-(2→6)-lipid IVA <=> CMP + α-Kdo-(2->4)-α-Kdo-(2->6)-lipid IVA + H+  (cytosol)
   Genes: kdtA [H16_A2883]

2. LIPIDADISACCHARIDESYNTH-RXN, EC 2.4.1.182
   UDP-2-N,3-O-bis[(3R)-3-hydroxytetradecanoyl]-α-D-glucosamine + lipid X <=> UDP + lipid A disaccharide (E. coli) + H+  (cytosol)
   Genes: lpxB [H16_A2042]

3. TETRAACYLDISACC4KIN-RXN, EC 2.7.1.130
   ATP + lipid A disaccharide (E. coli) <=> ADP + H+ + lipid IVA  (cytosol)
   Genes: lpxK [H16_A0606]

4. LIPIDXSYNTHESIS-RXN, EC 3.6.1.54
   H2O + UDP-2-N,3-O-bis[(3R)-3-hydroxytetradecanoyl]-α-D-glucosamine <=> UMP + 2 H+ + lipid X  (cytosol)
   Genes: h16_A1217 [H16_A1217]

5. KDO-8PPHOSPHAT-RXN, EC 3.1.3.45
   H2O + 3-deoxy-D-manno-octulosonate 8-phosphate => phosphate + 3-deoxy-α-D-manno-2-octulosonate  (cytosol)